Heme synthesis in Helicobacter pylori HP250BFiV
Subsystem of AGORA2 Helicobacter pylori HP250BFiV, a genome-scale metabolic model of Helicobacter pylori HP250BFiV, version 2.01. It holds 8 reactions and 8 genes.
Reactions are grouped by the subsystem they have in other AGORA2 strains.

1. Ferrochelatase, Cytosol (FCLTc)
   Fe2+ + Protoporphyrin → 2 H+ + Protoheme  (cytoplasm)
   Genes: HMPREF1446_RS06720
   MetaNetX MNXR70157

2. glutamate-1-semialdehyde aminotransferase (G1SAT), EC 5.4.3.8
   L-Glutamate 1-semialdehyde ⇌ 5-Amino-4-oxopentanoate  (cytoplasm)
   Genes: HMPREF1446_RS04685
   MetaNetX MNXR2422

3. Porphobilinogen Synthase (PPBNGS), EC 4.2.1.24
   2 5-Amino-4-oxopentanoate → 2 H2O + H+ + Porphobilinogen  (cytoplasm)
   Genes: HMPREF1446_RS06940
   Rhea 24067; KEGG R00036; MetaNetX MNXR103095

4. Hydroxymethylbilane Synthase (HMBS), EC 2.5.1.61, 4.3.1.8
   H2O + 4 Porphobilinogen → Hydroxymethylbilane + 4 Ammonium  (cytoplasm)
   Genes: HMPREF1446_RS05030
   Rhea 13188; KEGG R00084; MetaNetX MNXR100658

5. Uroporphyrinogen-Iii Synthase (UPP3S), EC 4.2.1.75
   Hydroxymethylbilane → H2O + Uroporphyrinogen III  (cytoplasm)
   Genes: HMPREF1446_RS03650 or WP_001949390.1
   KEGG R03165; MetaNetX MNXR105139

6. Uroporphyrinogen Decarboxylase (Uroporphyrinogen Iii) (UPPDC1), EC 4.1.1.37
   4 H+ + Uroporphyrinogen III → 4 CO2 + Coproporphyrinogen III  (cytoplasm)
   Genes: HMPREF1446_RS08240
   KEGG R03197; MetaNetX MNXR105140

7. Coproporphyrinogen Oxidase (O2 Required) (CPPPGO), EC 1.3.3.3
   Coproporphyrinogen III + 2 H+ + O2 → 2 CO2 + 2 H2O + Protoporphyrinogen IX  (cytoplasm)
   Genes: HMPREF1446_RS03660
   Rhea 18260; KEGG R03220; MetaNetX MNXR96880

8. uroporphyrinogen decarboxylase (uroporphyrinogen I) (UPPDC2b), EC 4.1.1.37
   UroporphyrinogenI + 4 H+ → 4 CO2 + Coproporphyrinogen I  (cytoplasm)
   Genes: HMPREF1446_RS08240
   MetaNetX MNXR5289